Alternate Carbon, Levulinate Metabolism in an organism or community that the file does not name
Subsystem of GCF_001422545 (apachecolab/GEM-Generation-Pipeline), a genome-scale metabolic model of an organism or community that the file does not name. It holds 7 reactions and 1 gene.
The model file names no subsystems; reactions are grouped by the subsystem or pathway that their identifiers have in BiGG, VMH, KEGG or MetaCyc, so a group may be only a fragment of its pathway.

1. Levulinate CoA ligase (LEVUACOAL)
   4 Oxopentanoate + ATP + Coenzyme A -> 4 Oxopentanoyl CoA + AMP + Diphosphate  (cytosol)

2. 4 Oxopentanoyl CoA 4 dehydrogenase (NAD) (4OXPTCOADHx)
   4 Oxopentanoyl CoA + H+ + Nicotinamide adenine dinucleotide - reduced -> 4 Hydroxypentanoyl CoA + Nicotinamide adenine dinucleotide  (cytosol)
   Genes: WP_056848758.1

3. 4 Hydroxypentanoyl CoA kinase (4HPTNCOAK)
   4 Hydroxypentanoyl CoA + ATP -> 4 Phosphooxypentanoyl CoA + ADP + H+  (cytosol)

4. 4 (Phosphooxy pentanoyl CoA mutase (4POPCOAM)
   4 Phosphooxypentanoyl CoA -> 3 Pentenoyl CoA + Phosphate  (cytosol)

5. 4 (Phosphooxy pentanoyl CoA mutase (4POPCOAM2)
   3 Pentenoyl CoA <-> 2 Pentenoyl CoA  (cytosol)

6. 4 (Phosphooxy pentanoyl CoA mutase (4POPCOAM3)
   2 Pentenoyl CoA + H2O -> 3-Hydroxypentoyl-CoA  (cytosol)

7. 4 Oxopentanoyl CoA 4 dehydrogenase (NADP) (4OXPTCOADHy)
   4 Oxopentanoyl CoA + H+ + Nicotinamide adenine dinucleotide phosphate - reduced -> 4 Hydroxypentanoyl CoA + Nicotinamide adenine dinucleotide phosphate  (cytosol)
   Genes: WP_056848758.1